AGORA2 Escherichia coli P0304816 1: Sulfur metabolism
Organism: Escherichia coli P0304816 1
8 reactions and 10 genes.

reaction | equation | compartment | EC | gene rule | PMID
Adenosine phosphosulfate reductase (Menaquinol) | Menaquinol 8 + Phosphoadenosine phosphosulfate → 2 proton + Menaquinone 8 + adenosine 3,5-bismonophosphate(4-) + Sulfite | cytosol | 1.8.4.8 | 1116177.3.3692_12.peg | -
sulfite reductase (NADPH2) | 5 proton + 3 Nicotinamide adenine dinucleotide phosphate - reduced + Sulfite → 3 Water + Hydrogen sulfide + 3 Nicotinamide adenine dinucleotide phosphate | cytosol | 1.8.1.2 | 1116177.3.3693_14.peg or 1116177.3.3694_15.peg | -
Thiosulfate Sulfurtransferase | hydrogen cyanide + thiosulfate(2-) ⇌ proton + Sulfite + thiocyanate | cytosol | 2.8.1.1 | ECP03048161_RS04695 | -
Sulfate adenyltransferase | ATP + GTP + Water + sulfate → 5-adenylyl sulfate(2-) + GDP + hydrogenphosphate + Diphosphate | cytosol | 2.7.7.4 | ECP03048161_RS08060 and ECP03048161_RS08055 | -
Taurine dioxygenase | 2-Oxoglutarate + O2 + Taurine → Aminoacetaldehyde + Carbon dioxide + proton + Sulfite + Succinate | cytosol | 1.14.11.17 | ECP03048161_RS22240 | -
FMN-dependent monooxygenase taurine | Reduced FMN + O2 + Taurine → Aminoacetaldehyde + FMN + Water + proton + Sulfite | cytosol | - | ECP03048161_RS19555 | -
AMP,sulfite:thioredoxin-disulfide oxidoreductase(adenosine-5-phosphosulfate-forming) | Water + Phosphoadenosine phosphosulfate + Reduced thioredoxin → AMP + 2 proton + hydrogenphosphate + Sulfite + Oxidized thioredoxin | cytosol | 1.8.4.10 | ECP03048161_RS08005 and unknown gene | -
Thioredoxin reductase (EC 1.8.1.9) | proton + Nicotinamide adenine dinucleotide phosphate - reduced + Oxidized thioredoxin ⇌ Nicotinamide adenine dinucleotide phosphate + Reduced thioredoxin | cytosol | 1.8.1.9 | ECP03048161_RS19785 | -

Genes: 1116177.3.3692_12.peg, ECP03048161_RS08005, ECP03048161_RS08060, ECP03048161_RS08055, 1116177.3.3693_14.peg, 1116177.3.3694_15.peg, ECP03048161_RS22240, ECP03048161_RS19555, ECP03048161_RS04695, ECP03048161_RS19785